One subsystem of NT5007 (franciscozorrilla/melanie_screen_GEMs), a genome-scale metabolic model of an organism or community that the file does not name: 21 reactions and 7 genes.
The model file names no subsystems; reactions are grouped by the subsystem or pathway that their identifiers have in BiGG, VMH, KEGG or MetaCyc, so a group may be only a fragment of its pathway.

- Acetyl-CoA + L-Homoserine ⇌ Coenzyme A + O Acetyl L homoserine in the cytosol. Homoserine O trans acetylase (EC 2.3.1.31), no gene assigned.
- L-Cysteine + O Acetyl L homoserine → Acetate + L-Cystathionine + H+ in the cytosol. Metb1 (EC 2.5.1.48), no gene assigned.
- L-Cystathionine + H2O → 2-Oxobutanoate + L-Cysteine + Ammonium in the cytosol. Cystathionine g lyase (EC 4.4.1.1), no gene assigned.
- L-Cysteine + O-Succinyl-L-homoserine → L-Cystathionine + H+ + Succinate in the cytosol. O-succinylhomoserine lyase (L-cysteine) (EC 2.5.1.48), no gene assigned.
- L-Cystathionine + H2O → L-Homocysteine + Ammonium + Pyruvate in the cytosol. Cystathionine b-lyase (EC 4.4.1.8), encoded by NZ_WBOA01000001_1_291.
- S-Adenosyl-L-homocysteine + H2O ⇌ Adenosine + L-Homocysteine in the cytosol. Adenosylhomocysteinase (EC 3.3.1.1), no gene assigned.
- L-Homocysteine + L-Serine → L-Cystathionine + H2O in the cytosol. Cystathionine beta synthase (EC 4.2.1.22), no gene assigned.
- S-Adenosyl-L-methionine + L-Homocysteine → S-Adenosyl-L-homocysteine + H+ + L-Methionine in the cytosol. Homocysteine S-methyltransferase (EC 2.1.1.10), no gene assigned.
- S-Adenosyl-L-homocysteine + H2O → Adenine + S-Ribosyl-L-homocysteine in the cytosol. S-adenosylhomocysteine nucleosidase (EC 3.2.2.9), encoded by NZ_WBOA01000001_1_361.
- S-Ribosyl-L-homocysteine → 4,5-dihydroxy-2,3-pentanedione + L-Homocysteine in the cytosol. S-ribosylhomocysteine cleavage enzyme (EC 4.4.1.21), encoded by NZ_WBOA01000004_1_10.
- 4,5-dihydroxy-2,3-pentanedione → H2O + 4-hydroxy-5-methyl-3(2H)-furanone in the cytosol. 4,5-dihydroxy-2,3-pentanedione cyclization (spontaneous), spontaneous (no gene).
- 4,5-dihydroxy-2,3-pentanedione → (2R,4S)-2-methyl-2,4-dihydroxydihydrofuran-3-one in the cytosol. 4,5-dihydroxy-2,3-pentanedione cyclization (spontaneous), spontaneous (no gene).
- H2O + (2R,4S)-2-methyl-2,4-dihydroxydihydrofuran-3-one → (2R,4S)-2-methyl-2,3,3,4-tetrahydroxytetrahydrofuran in the cytosol. (2R,4S)-2-methyl-2,3,3,4-tetrahydroxytetrahydrofuran synthesis (spontaneous), spontaneous (no gene).
- 5-Methyltetrahydrofolate + L-Homocysteine → H+ + L-Methionine + 5,6,7,8-Tetrahydrofolate in the cytosol. Methionine synthase (EC 2.1.1.13), encoded by NZ_WBOA01000004_1_11.
- ATP + H2O + L-Methionine → S-Adenosyl-L-methionine + Phosphate + Diphosphate in the cytosol. Methionine adenosyltransferase (EC 2.5.1.6), encoded by NZ_WBOA01000001_1_1093.
- S-Adenosyl-L-methionine + Cytosine ⇌ S-Adenosyl-L-homocysteine + H+ + 5-Methylcytosine in the cytosol. Cytosine 5 methyltransferase (EC 2.1.1.37), no gene assigned.
- Hydrogen peroxide + L-Methionine → H2O + L-Methionine Sulfoxide in the cytosol. Methionine oxidation (spontaneous), spontaneous (no gene).
- L-Methionine Sulfoxide + Reduced thioredoxin → H2O + L-Methionine + Oxidized thioredoxin in the cytosol. L-methionine-S-oxide reductase (EC 1.8.4.14), encoded by NZ_WBOA01000001_1_427 or NZ_WBOA01000005_1_22.
- Hydrogen peroxide + L-Methionine → H2O + L-methionine-R-sulfoxide in the cytosol. Methionine oxidation 2 (spontaneous), spontaneous (no gene).
- L-methionine-R-sulfoxide + Reduced thioredoxin → H2O + L-Methionine + Oxidized thioredoxin in the cytosol. L-methionine-R-sulfoxide reductase (EC 1.8.4.14), encoded by NZ_WBOA01000001_1_427 or NZ_WBOA01000005_1_22.
- L-Homoserine + Succinyl-CoA → Coenzyme A + O-Succinyl-L-homoserine in the cytosol. Homoserine O-succinyltransferase (EC 2.3.1.46), no gene assigned.

Subsystem: Methionine Metabolism